Exchange/demand reaction in Lachnospira multipara LB2003
Subsystem of AGORA2 Lachnospira multipara LB2003, a genome-scale metabolic model of Lachnospira multipara LB2003, version 2.01. It holds 113 reactions and 109 genes.
Reactions are grouped by the subsystem they have in other AGORA2 strains.

1. Demand for ATP, Cytosolic
   ATP + Water => ADP + proton + hydrogenphosphate  (cytoplasm)

2. DNA replication
   => DNA replication  (cytoplasm)
   Genes: (T537_RS0111360 or T537_RS0106150) and T537_RS0104615 and T537_RS0101485 and T537_RS0101035 and unknown gene and (T537_RS0104630 or T537_RS0100725) and T537_RS0100800 and T537_RS0100730 and T537_RS0101040 and unknown gene and (T537_RS0100665 or T537_RS0110155) and T537_RS0104395 and T537_RS0104610 and T537_RS0104635 and T537_RS0105890 and T537_RS0105500 and unknown gene and T537_RS0108460 and (T537_RS0110295 or T537_RS0103885) and T537_RS0102370 and unknown gene and T537_RS0100775 and T537_RS0106700

3. Protein biosynthesis
   => Protein biosynthesis  (cytoplasm)
   Genes: T537_RS0103010 and T537_RS0108010 and T537_RS0101465 and T537_RS0102980 and T537_RS0102900 and T537_RS0103115 and T537_RS0102905 and T537_RS0103015 and T537_RS0104535 and T537_RS0104415 and T537_RS0106100 and T537_RS0103040 and T537_RS0102995 and T537_RS0102950 and T537_RS0107695 and (T537_RS0111310 or T537_RS0111010) and T537_RS0101550 and T537_RS0102960 and T537_RS0103045 and T537_RS0103005 and T537_RS0102890 and T537_RS0103140 and T537_RS0108245 and T537_RS0102860 and T537_RS0101935 and unknown gene and T537_RS0103170 and T537_RS0108220 and T537_RS0103025 and T537_RS0109120 and unknown gene and T537_RS0103020 and T537_RS0102970 and T537_RS0102865 and (T537_RS0106960 or T537_RS0108225) and T537_RS0109125 and T537_RS0103030 and T537_RS0108545 and T537_RS0109270 and T537_RS0103145 and T537_RS0103615 and T537_RS0103120 and T537_RS0102570 and T537_RS0101200 and T537_RS0105360 and T537_RS0101885 and T537_RS0107465 and T537_RS0109685 and T537_RS0103000 and T537_RS0100780 and T537_RS0109015 and T537_RS0109495 and unknown gene and T537_RS0102955 and T537_RS0101705 and T537_RS0102945 and T537_RS0103150 and T537_RS0101715 and T537_RS0102915 and T537_RS0108215 and T537_RS0103865 and T537_RS0103035 and T537_RS0102910 and T537_RS0101890 and T537_RS0102985 and T537_RS0109490 and T537_RS0102975 and T537_RS0102965 and T537_RS0101525 and T537_RS0105510 and T537_RS0102990 and T537_RS0108155 and T537_RS0103880 and unknown gene and T537_RS0104605 and T537_RS0108210 and T537_RS0103890

4. RNA transcription
   => RNA transcription  (cytoplasm)
   Genes: unknown gene and T537_RS0105305 and (T537_RS0106695 or T537_RS0100950) and T537_RS0103130 and unknown gene and T537_RS0103590 and T537_RS0104600 and T537_RS0102895 and unknown gene and T537_RS0103125 and (T537_RS12240 or T537_RS0101480) and unknown gene and T537_RS0109310

Boundary reactions, cytoplasm, leaves the system: 2-(Hydroxymethyl)phenol; 4-Hydroxy-benzyl alcohol; 5-deoxyribose; Hydroquinone; Biotin.

Boundary reactions, cytoplasm, both ways: 4,5-dihydroxy-2,3-pentanedione; Produced biomass; Peptidoglycan polymer (n-1 subunits).

Boundary reactions, extracellular, both ways: 1,2-Diacyl-sn-glycerol (dioctadecanoyl, n-C18:0); meso-2,6-Diaminoheptanedioate; L-cysteate(1-); Acetate; Acetaldehyde; N-acetyl-D-glucosamine; L-alanine; L-alanyl-L-aspartate; L-alanyl-L-glutamine; L-alanyl-L-glutamate; L-alanylglycine; L-alanyl-L-histidine; L-alanyl-L-leucine; L-alanyl-L-threonine; L-arabinose; Arbutin; L-arginine; Arsenobetaine; L-asparagine; Biotin; butanesulfonate; calcium(2+); Cadmium; cellobiose; L-cysteinylglycine; Chloride; Carbon dioxide; Co2+; chromate; Cu2+; ethanesulfonate; Ethanol; Fe2+; Fe3+; Folate; Formate; D-Fructose; Fumarate; galactitol; D-Glucosamine; D-glucose; L-glutamate; Glycyl-L-asparagine; Glycyl-L-aspartate; glycine betaine; Gly-Cys; Glycyl-L-glutamine; Glycyl-L-glutamate; Glycylleucine; Glycyl-L-methionine; Glycylphenylalanine; Glycylproline; Glycyl-L-tyrosine; proton; Hydrogen; Water; hexanesulfonate; Hg2+; L-histidine; Hypoxanthine; Isethionic acid; potassium; L-lactate; L-leucine; Maltose; D-Mannose; Melibiose; L-methionyl-L-alanine; magnesium; Mn2+; D-Mannitol; 3-(n-Morpholino)Propanesulfonic Acid; Menaquinone 7; methanesulfonate; Sodium; Ammonium; O2; octadecanoate (n-C18:0); Ornithine; Lead; L-phenylalanine; Protoheme; hydrogenphosphate; L-proline; Putrescine; Riboflavin; Salicin; D-glucitol; Siroheme; sulfate; Spermidine; Succinate; Sucrose; sulfoacetate; Taurine; Thiamin; Thymidine; Trehalose; L-tyrosine; uracil; Zinc.

Genes: T537_RS0111360, T537_RS0106150, T537_RS0104615, T537_RS0101485, T537_RS0101035, T537_RS0104630, T537_RS0100725, T537_RS0100800, T537_RS0100730, T537_RS0101040, T537_RS0100665, T537_RS0110155, T537_RS0104395, T537_RS0104610, T537_RS0104635, T537_RS0105890, T537_RS0105500, T537_RS0108460, T537_RS0110295, T537_RS0103885, T537_RS0102370, T537_RS0100775, T537_RS0106700, T537_RS0103010, T537_RS0108010, T537_RS0101465, T537_RS0102980, T537_RS0102900, T537_RS0103115, T537_RS0102905, T537_RS0103015, T537_RS0104535, T537_RS0104415, T537_RS0106100, T537_RS0103040, T537_RS0102995, T537_RS0102950, T537_RS0107695, T537_RS0111310, T537_RS0111010, T537_RS0101550, T537_RS0102960, T537_RS0103045, T537_RS0103005, T537_RS0102890, T537_RS0103140, T537_RS0108245, T537_RS0102860, T537_RS0101935, T537_RS0103170, T537_RS0108220, T537_RS0103025, T537_RS0109120, T537_RS0103020, T537_RS0102970, T537_RS0102865, T537_RS0106960, T537_RS0108225, T537_RS0109125, T537_RS0103030, T537_RS0108545, T537_RS0109270, T537_RS0103145, T537_RS0103615, T537_RS0103120, T537_RS0102570, T537_RS0101200, T537_RS0105360, T537_RS0101885, T537_RS0107465, T537_RS0109685, T537_RS0103000, T537_RS0100780, T537_RS0109015, T537_RS0109495, T537_RS0102955, T537_RS0101705, T537_RS0102945, T537_RS0103150, T537_RS0101715, T537_RS0102915, T537_RS0108215, T537_RS0103865, T537_RS0103035, T537_RS0102910, T537_RS0101890, T537_RS0102985, T537_RS0109490, T537_RS0102975, T537_RS0102965, T537_RS0101525, T537_RS0105510, T537_RS0102990, T537_RS0108155, T537_RS0103880, T537_RS0104605, T537_RS0108210, T537_RS0103890, T537_RS0105305, T537_RS0106695, T537_RS0100950, T537_RS0103130, T537_RS0103590, T537_RS0104600, T537_RS0102895, T537_RS0103125, T537_RS12240, T537_RS0101480, T537_RS0109310